Propanoate metabolism in Lactobacillus casei W56
Subsystem of Path2Models BMID000000142180, a genome-scale metabolic model of Lactobacillus casei W56. It holds 11 reactions and 13 genes.
The model assigns no subsystems; reactions are grouped by the KEGG pathway of their KEGG reaction, so a group may be only a fragment of its pathway. Arrows are two-way because the pipeline did not curate directions.

1. Acetoacetate carboxy-lyase (acetone-forming), EC 4.1.1.4
   H(+) + acetoacetate <-> CO(2) + acetone  (intracellular)
   Genes: BN194_07850
   KEGG R01366

2. (S)-Methylmalonate semialdehyde:NAD+ oxidoreductase (CoA-propanoylating), EC 1.2.1.27
   CoA + NAD(+) + (S)-methylmalonate semialdehyde <-> NADH(2-) + CO(2) + propionyl-CoA(4-)  (intracellular)
   Genes: BN194_02230
   KEGG R00935

3. 3-Oxopropanoate:NAD+ oxidoreductase (decarboxylating, CoA-acetylating), EC 1.2.1.-, 1.2.1.18, 1.2.1.27
   CoA + 3-oxopropanoate + NAD(+) <-> NADH(2-) + CO(2) + acetyl-CoA(4-)  (intracellular)
   Genes: BN194_02230
   KEGG R00705

4. 3-Oxopropanoate:NADP+ oxidoreductase (decarboxylating, CoA-acetylating), EC 1.2.1.-, 1.2.1.18
   CO(2) + acetyl-CoA(4-) + NADPH <-> CoA + 3-oxopropanoate + NADP(+)  (intracellular)
   Genes: BN194_02230
   KEGG R00706

5. 3-oxopropanoate:NADP+ oxidoreductase (CoA-malonylating), EC 1.2.1.-, 1.2.1.18, 1.2.1.75
   H(+) + malonyl-CoA(5-) + NADPH <-> CoA + 3-oxopropanoate + NADP(+)  (intracellular)
   Genes: BN194_02230
   KEGG R00740

6. Acetyl-CoA:carbon-dioxide ligase (ADP-forming), EC 6.4.1.2
   H(+) + malonyl-CoA(5-) + ADP + phosphate <-> acetyl-CoA(4-) + ATP + bicarbonate  (intracellular)
   Genes: BN194_22470 or BN194_22480 or BN194_22510 or BN194_22530
   KEGG R00742

7. 3-Oxopropanoate:NAD+ oxidoreductase (decarboxylating, CoA-acetylating), EC 1.2.1.18
   H(+) + NADH(2-) + (R)-methylmalonyl-CoA(5-) <-> CoA + NAD(+) + (S)-methylmalonate semialdehyde  (intracellular)
   Genes: BN194_02230
   KEGG R03381

8. 2-Hydroxybutyrate:NAD+ oxidoreductase, EC 1.1.1.27
   H(+) + NADH(2-) + 2-oxobutanoate <-> 2-hydroxybutyrate + NAD(+)  (intracellular)
   Genes: BN194_06970 or BN194_26560 or BN194_27170
   KEGG R01000

9. propanoyl-CoA:phosphate propanoyltransferase, EC 2.3.1.8, 2.3.1.n10
   CoA + propanoyl phosphate <-> propionyl-CoA(4-) + phosphate  (intracellular)
   Genes: BN194_11340
   KEGG R00921

10. propanoyl-CoA:formate C-propanoyltransferase, EC 2.3.1.54
   formate + propionyl-CoA(4-) <-> CoA + 2-oxobutanoate  (intracellular)
   Genes: BN194_16080
   KEGG R06987

11. ATP:propanoate phosphotransferase, EC 2.7.2.1, 2.7.2.15
   ATP + propionate <-> propanoyl phosphate + ADP  (intracellular)
   Genes: BN194_01620 or BN194_23060
   KEGG R01353

Genes: BN194_07850, BN194_02230, BN194_22470, BN194_22480, BN194_22510, BN194_22530, BN194_11340, BN194_16080, BN194_01620, BN194_23060, BN194_06970, BN194_26560, BN194_27170